Acarbose and validamycin biosynthesis - Bacillus velezensis CAU B946
KEGG pathway baq00525
Organism: Bacillus velezensis CAU B946 (Prokaryotes > Bacteria > Bacilli > Bacillus)
The steps and any description are KEGG's general ones. This genome's genes are matched to them by orthology.
Class: Metabolism > Biosynthesis of other secondary metabolites

Reactions
  D-Glucose 1-phosphate => dTDP-glucose. dTTP + D-Glucose 1-phosphate <=> Diphosphate + dTDP-glucose (R02328, EC 2.7.7.24). Catalysed by glucose-1-phosphate thymidylyltransferase: spsI (BACAU_3533).
  dTDP-glucose => dTDP-4-oxo-6-deoxy-D-glucose. dTDP-glucose <=> dTDP-4-oxo-6-deoxy-D-glucose + H2O (R06513, EC 4.2.1.46). Catalysed by dTDP-glucose 4,6-dehydratase: spsJ (BACAU_3532).

Compounds on the reference map, across all species
D-Glucose 1-phosphate; dTDP-glucose; dTDP-4-amino-4,6-dideoxy-D-glucose; Acarbose; dTDP-4-oxo-6-deoxy-D-glucose; Validamycin A; 2-epi-5-epi-Valiolone; 2-epi-5-epi-Valiolone 7-phosphate; 5-epi-Valiolone 7-phosphate; 5-epi-Valiolone; 2-Keto-5-epi-valiolone; Valienone; Valienone 7-phosphate; Salbostatin; Cetoniacytone A; Validoxylamine A; alpha-D-Sedoheptulopyranose 7-phosphate; Acarbose 7IV-phosphate; 5-epi-Valiolol 7-phosphate; 1-epi-Valienol 7-phosphate; 1,7-Diphospho-1-epi-valienol; NDP-1-epi-valienol 7-phosphate; dTDP-acarviose-7-phosphate; 1-epi-Valienol 1-phosphate; NDP-1-epi-valienol; Salbostatin 6'-phosphate; Validamine 7-phosphate; Validone 7-phosphate; Validoxylamine A 7'-phosphate; 2-Amino-5-epi-valiolone; 2-Aminovalienone; Cetoniacytone B; Validamycin B; Valienol 1-phosphate; GDP-valienol; Valienol 7-phosphate

Related pathways
  Pentose phosphate pathway; Amino sugar and nucleotide sugar metabolism
